One subsystem of Path2Models BMID000000140756, a genome-scale metabolic model of Bacteriovorax marinus (strain ATCC BAA-682 / DSM 15412 / SJ): 1 reaction and 5 genes.
The model assigns no subsystems; reactions are grouped by the KEGG pathway of their KEGG reaction, so a group may be only a fragment of its pathway. Arrows are two-way because the pipeline did not curate directions.

1. sedoheptulose-7-phosphate:D-glyceraldehyde-3-phosphate glycolaldehydetransferase, EC 2.2.1.-, 2.2.1.1
   sedoheptulose 7-phosphate(2-) + 1-deoxy-1-imino-D-erythrose 4-phosphate <-> 3-amino-3-deoxy-D-fructose 6-phosphate + D-ribose 5-phosphate  (intracellular)
   Genes: BMS_0336 or BMS_0337 or BMS_1113 or BMS_3150 or BMS_3151

Subsystem: Biosynthesis of ansamycins